KBase model GCF_000010405.1: Phenylalanine, tyrosine and tryptophan biosynthesis
Organism: Candidatus Vesicomyidisocius calyptogenae
18 reactions and 16 genes.
The model file names no subsystems; reactions are grouped by the subsystem or pathway that their identifiers have in BiGG, VMH, KEGG or MetaCyc, so a group may be only a fragment of its pathway.

1. ATP:shikimate 3-phosphotransferase (rxn01739_c0), EC 2.7.1.71
   ATP + Shikimate <-> ADP + H+ + 3-phosphoshikimate  (cytosol)
   Genes: COSY_RS02685
   KEGG R02412

2. Phosphoenolpyruvate:3-phosphoshikimate 5-O-(1-carboxyvinyl)-transferase (rxn02476_c0), EC 2.5.1.19
   Phosphoenolpyruvate + 3-phosphoshikimate <-> Phosphate + 5-O--1-Carboxyvinyl-3-phosphoshikimate  (cytosol)
   Genes: COSY_RS02885
   KEGG R03460

3. 5-O-(1-Carboxyvinyl)-3-phosphoshikimate phosphate-lyase (chorismate-forming) (rxn01255_c0), EC 4.2.3.5
   5-O--1-Carboxyvinyl-3-phosphoshikimate -> Phosphate + Chorismate  (cytosol)
   Genes: COSY_RS01980
   KEGG R01714

4. Chorismate pyruvate-lyase (amino-accepting) (rxn00727_c0), EC 4.1.3.27
   L-Glutamine + Chorismate -> Pyruvate + L-Glutamate + H+ + Anthranilate  (cytosol)
   Genes: COSY_RS04215 and COSY_RS03685
   KEGG R00986

5. N-(5-Phospho-D-ribosyl)anthranilate:pyrophosphate phosphoribosyl-transferase (rxn00791_c0), EC 2.4.2.18
   Anthranilate + PRPP -> PPi + H+ + N-5-phosphoribosyl-anthranilate  (cytosol)
   Genes: COSY_RS00575
   KEGG R01073

6. N-(5-Phospho-beta-D-ribosyl)anthranilate ketol-isomerase (rxn02508_c0), EC 5.3.1.24
   N-5-phosphoribosyl-anthranilate <-> 1-(2-carboxyphenylamino)-1-deoxyribulose 5-phosphate  (cytosol)
   Genes: COSY_RS04705
   KEGG R03509

7. 1-(2-Carboxyphenylamino)-1-deoxy-D-ribulose-5-phosphate carboxy-lyase(cyclizing) (rxn02507_c0), EC 4.1.1.48
   H+ + 1-(2-carboxyphenylamino)-1-deoxyribulose 5-phosphate -> H2O + CO2 + Indoleglycerol phosphate  (cytosol)
   Genes: COSY_RS03800
   KEGG R03508

8. (1S,2R)-1-C-(indol-3-yl)glycerol 3-phosphate D-glyceraldehyde-3-phosphate-lyase (rxn01682_c0), EC 4.1.2.8, 4.2.1.20
   Indoleglycerol phosphate <-> Glyceraldehyde3-phosphate + indol  (cytosol)
   Genes: COSY_RS04670 and COSY_RS04700
   KEGG R02340

9. L-serine hydro-lyase (adding indole; L-tryptophan-forming) (rxn00474_c0), EC 4.2.1.122, 4.2.1.20
   L-Serine + indol -> H2O + L-Tryptophan  (cytosol)
   Genes: COSY_RS04670 and COSY_RS04700
   KEGG R00674

10. chorismate pyruvate-lyase (amino-accepting; anthranilate-forming) (rxn00726_c0), EC 4.1.3.27
   NH3 + Chorismate -> H2O + Pyruvate + H+ + Anthranilate  (cytosol)
   Genes: COSY_RS03685 and COSY_RS04215
   KEGG R00985

11. Chorismate pyruvatemutase (rxn01256_c0), EC 5.4.99.5
   Chorismate -> Prephenate  (cytosol)
   KEGG R01715

12. Prephenate:NAD+ oxidoreductase(decarboxylating) (rxn01268_c0), EC 1.3.1.12
   NAD + Prephenate -> NADH + CO2 + p-hydroxyphenylpyruvate  (cytosol)
   Genes: COSY_RS02890
   KEGG R01728

13. Prephenate:NADP+ oxidoreductase(decarboxylating) (rxn01269_c0), EC 1.3.1.13
   NADP + Prephenate -> NADPH + CO2 + p-hydroxyphenylpyruvate  (cytosol)
   Genes: COSY_RS02890
   KEGG R01730

14. prephenate hydro-lyase (decarboxylating; phenylpyruvate-forming) (rxn01000_c0), EC 4.2.1.51, 4.2.1.91
   H+ + Prephenate -> H2O + CO2 + Phenylpyruvate  (cytosol)
   Genes: COSY_RS02900
   KEGG R01373

15. Shikimate:NADP+ 3-oxidoreductase (rxn01740_c0), EC 1.1.1.25, 1.1.1.282
   NADP + Shikimate <-> NADPH + H+ + 3-Dehydroshikimate  (cytosol)
   Genes: COSY_RS02010
   KEGG R02413

16. Phosphoenolpyruvate:D-erythrose-4-phosphate C-(1-carboxyvinyl)transferase (phosphate hydrolysing, 2-carboxy-2-oxoethyl-forming) (rxn01332_c0), EC 2.5.1.54, 4.1.2.15
   H2O + Phosphoenolpyruvate + D-Erythrose4-phosphate -> Phosphate + DAHP  (cytosol)
   Genes: COSY_RS01420
   KEGG R01826

17. 2-Dehydro-3-deoxy-D-arabino-heptonate 7-phosphate phosphate-lyase (cyclyzing) (rxn02212_c0), EC 4.2.3.4
   DAHP -> Phosphate + 5-Dehydroquinate  (cytosol)
   Genes: COSY_RS01590
   KEGG R03083

18. 3-Dehydroquinate hydro-lyase (rxn02213_c0), EC 4.2.1.10
   5-Dehydroquinate -> H2O + 3-Dehydroshikimate  (cytosol)
   Genes: COSY_RS04825
   KEGG R03084

Genes: COSY_RS04670, COSY_RS04700, COSY_RS02685, COSY_RS02890, COSY_RS01590, COSY_RS04215, COSY_RS03685, COSY_RS02010, COSY_RS02900, COSY_RS01980, COSY_RS04705, COSY_RS00575, COSY_RS02885, COSY_RS04825, COSY_RS01420, COSY_RS03800